Mus musculus (SchroederLabWSU/ecMMU1868-TPS): Bile acid synthesis (part 3 of 4)
Organism: Mus musculus
469 reactions and 75 genes.

- Proton + Nicotinamide Adenine Dinucleotide Phosphate - Reduced + 197.483 prot_A0A1Y7VNR7 + 7Alpha,12Alpha-Dihydroxy-5Beta-Cholestan-3-One → Nicotinamide Adenine Dinucleotide Phosphate + 5Beta-Cholestane-3Alpha,7Alpha,12Alpha-Triol in the cytoplasm. 3alpha,7alpha,12alpha-Trihydroxy-5beta-cholestane:NADP+ oxidoreductase (B-specific); 3alpha,7alpha,12alpha-Trihydroxy-5beta-cholestane:NADP+ oxidoreductase Bile acid biosynthesis EC:1.1.1.50 (reversible), encoded by Akr1c6.
- Proton [endoplasmic_reticulum] + Nicotinamide Adenine Dinucleotide - Reduced [endoplasmic_reticulum] + Oxygen [endoplasmic_reticulum] + 18.6845 prot_O88962 [cytoplasm] + 7Alpha-Hydroxycholest-4-En-3-One [endoplasmic_reticulum] → Water [endoplasmic_reticulum] + Nicotinamide Adenine Dinucleotide [endoplasmic_reticulum] + 7Alpha,12Alpha-Dihydroxycholest-4-En-3-One [endoplasmic_reticulum]. Sterol 12-alpha-hydroxylase (nadh), encoded by Cyp8b1.
- Proton [endoplasmic_reticulum] + Nicotinamide Adenine Dinucleotide - Reduced [endoplasmic_reticulum] + 0.912804 prot_standard [cytoplasm] + 7Alpha-Hydroxycholest-4-En-3-One [endoplasmic_reticulum] → Nicotinamide Adenine Dinucleotide [endoplasmic_reticulum] + 27-Hydroxycholesterol [endoplasmic_reticulum]. RE2814 (reversible), no gene assigned.
- Proton [endoplasmic_reticulum] + Nicotinamide Adenine Dinucleotide Phosphate - Reduced [endoplasmic_reticulum] + Oxygen [endoplasmic_reticulum] + 408.805 prot_Q3TA21 [cytoplasm] + 27-Hydroxycholesterol [endoplasmic_reticulum] → Water [endoplasmic_reticulum] + Nicotinamide Adenine Dinucleotide Phosphate [endoplasmic_reticulum] + 7Alpha,27-Dihydroxycholesterol [endoplasmic_reticulum]. Oxysterol 7alpha-hydroxylase (EC 1.14.13.17), encoded by Cyp7b1.
- Nicotinamide Adenine Dinucleotide [endoplasmic_reticulum] + 0.912804 prot_standard [cytoplasm] + 27-Hydroxycholesterol [endoplasmic_reticulum] → Proton [endoplasmic_reticulum] + Nicotinamide Adenine Dinucleotide - Reduced [endoplasmic_reticulum] + 7Alpha-Hydroxycholest-4-En-3-One [endoplasmic_reticulum]. RE2814, no gene assigned.
- Proton [endoplasmic_reticulum] + Nicotinamide Adenine Dinucleotide Phosphate - Reduced [endoplasmic_reticulum] + 59.3856 prot_D3Z3X1 [cytoplasm] + 7Alpha-Hydroxycholest-4-En-3-One [endoplasmic_reticulum] → Nicotinamide Adenine Dinucleotide Phosphate [endoplasmic_reticulum] + 25-Hydroxycholesterol [endoplasmic_reticulum]. Cholest-5-ene-3beta,7alpha-diol:NAD+ 3-oxidoreductase Bile acid biosynthesis EC:1.1.1.181 (reversible), encoded by Hsd3b7.
- Nicotinamide Adenine Dinucleotide + 20-Hydroxycholesterol → Proton + Nicotinamide Adenine Dinucleotide - Reduced + 7Alpha-Hydroxycholest-4-En-3-One in the endoplasmic_reticulum. Hydroxy-delta-5-steroid dehydrogenase, 3 beta- and steroid delta-isomerase 7 (EC 1.1.1.181), encoded by Hsd3b8.
- Adenosine Triphosphate + Ammonium + 351.489 prot_B2RRH9 + Xanthylic Acid → Adenosine Monophosphate + Guanosine-5'-Monophosphate + 2 Proton + Diphosphate in the cytoplasm. GMP synthase (EC 6.3.5.2), encoded by Gmps.
- Hyocholic acid; gamma-Muricholate [endoplasmic_reticulum] + 0.0117464 prot_Q3UEI8 [cytoplasm] + Uridine-5'-Diphosphate-Glucuronate [endoplasmic_reticulum] → Hyocholic acid-24glucuronide, HCA-24G [endoplasmic_reticulum] + Uridine Diphosphate [endoplasmic_reticulum]. UDP-Glucuronosyltransferase (UGT) (hyocholic acid), encoded by Ugt2b35.
- Hyocholic acid; gamma-Muricholate [endoplasmic_reticulum] + 0.0113713 prot_B7ZP03 [cytoplasm] + Uridine-5'-Diphosphate-Glucuronate [endoplasmic_reticulum] → Hyocholic acid-24glucuronide, HCA-24G [endoplasmic_reticulum] + Uridine Diphosphate [endoplasmic_reticulum]. UDP-Glucuronosyltransferase (UGT) (hyocholic acid), encoded by Ugt2b36.
- Hyocholic acid; gamma-Muricholate [endoplasmic_reticulum] + 0.0116328 prot_Q80X89 [cytoplasm] + Uridine-5'-Diphosphate-Glucuronate [endoplasmic_reticulum] → Hyocholic acid-24glucuronide, HCA-24G [endoplasmic_reticulum] + Uridine Diphosphate [endoplasmic_reticulum]. UDP-Glucuronosyltransferase (UGT) (hyocholic acid), encoded by Ugt2a1.
- Hyocholic acid; gamma-Muricholate [endoplasmic_reticulum] + 0.0118566 prot_Q8BWQ1 [cytoplasm] + Uridine-5'-Diphosphate-Glucuronate [endoplasmic_reticulum] → Hyocholic acid-24glucuronide, HCA-24G [endoplasmic_reticulum] + Uridine Diphosphate [endoplasmic_reticulum]. UDP-Glucuronosyltransferase (UGT) (hyocholic acid), encoded by Ugt2a3.
- Hyocholic acid; gamma-Muricholate [endoplasmic_reticulum] + 0.0118198 prot_Q91WH2 [cytoplasm] + Uridine-5'-Diphosphate-Glucuronate [endoplasmic_reticulum] → Hyocholic acid-6glucuronide, HCA-6G [endoplasmic_reticulum] + Uridine Diphosphate [endoplasmic_reticulum]. UDP-Glucuronosyltransferase (UGT) ER (hyocholic acid), encoded by Ugt2b38.
- Hyocholic acid; gamma-Muricholate [endoplasmic_reticulum] + 0.00972736 prot_E9PZ30 [cytoplasm] + Uridine-5'-Diphosphate-Glucuronate [endoplasmic_reticulum] → Hyocholic acid-6glucuronide, HCA-6G [endoplasmic_reticulum] + Uridine Diphosphate [endoplasmic_reticulum]. UDP-Glucuronosyltransferase (UGT) ER (hyocholic acid), encoded by Ugt2b34.
- Hyocholic acid; gamma-Muricholate [endoplasmic_reticulum] + 0.0117978 prot_Q8VCN3 [cytoplasm] + Uridine-5'-Diphosphate-Glucuronate [endoplasmic_reticulum] → Hyocholic acid-6glucuronide, HCA-6G [endoplasmic_reticulum] + Uridine Diphosphate [endoplasmic_reticulum]. UDP-Glucuronosyltransferase (UGT) ER (hyocholic acid), encoded by Ugt2b37.
- Hyocholic acid; gamma-Muricholate [endoplasmic_reticulum] + 0.0118091 prot_Q8K169 [cytoplasm] + Uridine-5'-Diphosphate-Glucuronate [endoplasmic_reticulum] → Hyocholic acid-6glucuronide, HCA-6G [endoplasmic_reticulum] + Uridine Diphosphate [endoplasmic_reticulum]. UDP-Glucuronosyltransferase (UGT) ER (hyocholic acid), encoded by Ugt2b5.
- Hyocholic acid; gamma-Muricholate [endoplasmic_reticulum] + 0.0113713 prot_B7ZP03 [cytoplasm] + Uridine-5'-Diphosphate-Glucuronate [endoplasmic_reticulum] → Hyocholic acid-6glucuronide, HCA-6G [endoplasmic_reticulum] + Uridine Diphosphate [endoplasmic_reticulum]. UDP-Glucuronosyltransferase (UGT) ER (hyocholic acid), encoded by Ugt2b36.
- Hyocholic acid; gamma-Muricholate [endoplasmic_reticulum] + 0.0117464 prot_Q3UEI8 [cytoplasm] + Uridine-5'-Diphosphate-Glucuronate [endoplasmic_reticulum] → Hyocholic acid-6glucuronide, HCA-6G [endoplasmic_reticulum] + Uridine Diphosphate [endoplasmic_reticulum]. UDP-Glucuronosyltransferase (UGT) ER (hyocholic acid), encoded by Ugt2b35.
- Hyocholic acid; gamma-Muricholate [endoplasmic_reticulum] + 0.01167 prot_Q8R084 [cytoplasm] + Uridine-5'-Diphosphate-Glucuronate [endoplasmic_reticulum] → Hyocholic acid-6glucuronide, HCA-6G [endoplasmic_reticulum] + Uridine Diphosphate [endoplasmic_reticulum]. UDP-Glucuronosyltransferase (UGT) ER (hyocholic acid), encoded by Ugt2b1.
- Hyodesoxycholic Acid [endoplasmic_reticulum] + 0.0116948 prot_P70691 [cytoplasm] + Uridine-5'-Diphosphate-Glucuronate [endoplasmic_reticulum] → Proton [endoplasmic_reticulum] + Hyodeoxycholic acid-24glucuronide, HDCA-24G [endoplasmic_reticulum] + Uridine Diphosphate [endoplasmic_reticulum]. UDP-Glucuronosyltransferase (UGT) (hyodeoxycholic acid), encoded by Ugt1a2.
- Hyodesoxycholic Acid [endoplasmic_reticulum] + 0.0116328 prot_Q80X89 [cytoplasm] + Uridine-5'-Diphosphate-Glucuronate [endoplasmic_reticulum] → Proton [endoplasmic_reticulum] + Hyodeoxycholic acid-24glucuronide, HDCA-24G [endoplasmic_reticulum] + Uridine Diphosphate [endoplasmic_reticulum]. UDP-Glucuronosyltransferase (UGT) (hyodeoxycholic acid), encoded by Ugt2a1.
- Hyodesoxycholic Acid [endoplasmic_reticulum] + 0.0118566 prot_Q8BWQ1 [cytoplasm] + Uridine-5'-Diphosphate-Glucuronate [endoplasmic_reticulum] → Proton [endoplasmic_reticulum] + Hyodeoxycholic acid-24glucuronide, HDCA-24G [endoplasmic_reticulum] + Uridine Diphosphate [endoplasmic_reticulum]. UDP-Glucuronosyltransferase (UGT) (hyodeoxycholic acid), encoded by Ugt2a3.
- Hyodesoxycholic Acid [endoplasmic_reticulum] + 0.0118198 prot_Q91WH2 [cytoplasm] + Uridine-5'-Diphosphate-Glucuronate [endoplasmic_reticulum] → Proton [endoplasmic_reticulum] + Hyodeoxycholic acid-6glucuronide, HDCA-6G [endoplasmic_reticulum] + Uridine Diphosphate [endoplasmic_reticulum]. UDP-Glucuronosyltransferase (UGT) ER (hyodeoxycholic acid), encoded by Ugt2b38.
- Hyodesoxycholic Acid [endoplasmic_reticulum] + 0.00972736 prot_E9PZ30 [cytoplasm] + Uridine-5'-Diphosphate-Glucuronate [endoplasmic_reticulum] → Proton [endoplasmic_reticulum] + Hyodeoxycholic acid-6glucuronide, HDCA-6G [endoplasmic_reticulum] + Uridine Diphosphate [endoplasmic_reticulum]. UDP-Glucuronosyltransferase (UGT) ER (hyodeoxycholic acid), encoded by Ugt2b34.
- Hyodesoxycholic Acid [endoplasmic_reticulum] + 0.0117978 prot_Q8VCN3 [cytoplasm] + Uridine-5'-Diphosphate-Glucuronate [endoplasmic_reticulum] → Proton [endoplasmic_reticulum] + Hyodeoxycholic acid-6glucuronide, HDCA-6G [endoplasmic_reticulum] + Uridine Diphosphate [endoplasmic_reticulum]. UDP-Glucuronosyltransferase (UGT) ER (hyodeoxycholic acid), encoded by Ugt2b37.
- Hyodesoxycholic Acid [endoplasmic_reticulum] + 0.0118091 prot_Q8K169 [cytoplasm] + Uridine-5'-Diphosphate-Glucuronate [endoplasmic_reticulum] → Proton [endoplasmic_reticulum] + Hyodeoxycholic acid-6glucuronide, HDCA-6G [endoplasmic_reticulum] + Uridine Diphosphate [endoplasmic_reticulum]. UDP-Glucuronosyltransferase (UGT) ER (hyodeoxycholic acid), encoded by Ugt2b5.
- Hyodesoxycholic Acid [endoplasmic_reticulum] + 0.0113713 prot_B7ZP03 [cytoplasm] + Uridine-5'-Diphosphate-Glucuronate [endoplasmic_reticulum] → Proton [endoplasmic_reticulum] + Hyodeoxycholic acid-6glucuronide, HDCA-6G [endoplasmic_reticulum] + Uridine Diphosphate [endoplasmic_reticulum]. UDP-Glucuronosyltransferase (UGT) ER (hyodeoxycholic acid), encoded by Ugt2b36.
- Hyodesoxycholic Acid [endoplasmic_reticulum] + 0.0117464 prot_Q3UEI8 [cytoplasm] + Uridine-5'-Diphosphate-Glucuronate [endoplasmic_reticulum] → Proton [endoplasmic_reticulum] + Hyodeoxycholic acid-6glucuronide, HDCA-6G [endoplasmic_reticulum] + Uridine Diphosphate [endoplasmic_reticulum]. UDP-Glucuronosyltransferase (UGT) ER (hyodeoxycholic acid), encoded by Ugt2b35.
- Hyodesoxycholic Acid [endoplasmic_reticulum] + 0.01167 prot_Q8R084 [cytoplasm] + Uridine-5'-Diphosphate-Glucuronate [endoplasmic_reticulum] → Proton [endoplasmic_reticulum] + Hyodeoxycholic acid-6glucuronide, HDCA-6G [endoplasmic_reticulum] + Uridine Diphosphate [endoplasmic_reticulum]. UDP-Glucuronosyltransferase (UGT) ER (hyodeoxycholic acid), encoded by Ugt2b1.
- Hyodesoxycholic Acid [endoplasmic_reticulum] + 0.0116328 prot_Q80X89 [cytoplasm] + Uridine-5'-Diphosphate-Glucuronate [endoplasmic_reticulum] → Proton [endoplasmic_reticulum] + Hyodeoxycholic acid-6glucuronide, HDCA-6G [endoplasmic_reticulum] + Uridine Diphosphate [endoplasmic_reticulum]. UDP-Glucuronosyltransferase (UGT) ER (hyodeoxycholic acid), encoded by Ugt2a1.
- Hyodesoxycholic Acid [endoplasmic_reticulum] + 0.0118566 prot_Q8BWQ1 [cytoplasm] + Uridine-5'-Diphosphate-Glucuronate [endoplasmic_reticulum] → Proton [endoplasmic_reticulum] + Hyodeoxycholic acid-6glucuronide, HDCA-6G [endoplasmic_reticulum] + Uridine Diphosphate [endoplasmic_reticulum]. UDP-Glucuronosyltransferase (UGT) ER (hyodeoxycholic acid), encoded by Ugt2a3.
- (25R)-3Alpha,7Alpha,12Alpha-Trihydroxy-5Beta-Cholestan-26-Oyl Coenzyme A [mitochondrion] + 0.190221 prot_O09174 [cytoplasm] → (25S)-3Alpha,7Alpha,12Alpha-Trihydroxy-5Beta-Cholestan-26-Oyl Coenzyme A [mitochondrion]. Alpha-Methylacyl Coenzyme A Racemase, encoded by Amacr.
- (25S)-3Alpha,7Alpha,12Alpha-Trihydroxy-5Beta-Cholestan-26-Oyl Coenzyme A [mitochondrion] + Oxygen [mitochondrion] + 1.31516 prot_A0A0J9YVH1 [cytoplasm] → 3Alpha,7Alpha,12Alpha-Trihydroxy-5Beta-Cholest-24-Enoyl Coenzyme A [mitochondrion] + Hydrogen Peroxide [mitochondrion]. Acyl Coenzyme A Oxidase, encoded by Acox3.
- (25S)-3Alpha,7Alpha,12Alpha-Trihydroxy-5Beta-Cholestan-26-Oyl Coenzyme A [mitochondrion] + Oxygen [mitochondrion] + 5.60607 prot_A2A848 [cytoplasm] → 3Alpha,7Alpha,12Alpha-Trihydroxy-5Beta-Cholest-24-Enoyl Coenzyme A [mitochondrion] + Hydrogen Peroxide [mitochondrion]. Acyl Coenzyme A Oxidase, encoded by Acox1.
- 3A,7A,12A-Trihydroxy-5B-24-Oxocholestanoyl Coenzyme A [mitochondrion] + Coenzyme A [mitochondrion] + 0.0135787 prot_Q8VCH0 [cytoplasm] → Choloyl Coenzyme A [mitochondrion] + Propanoyl Coenzyme A [mitochondrion]. Propanoyl Coenzyme A C-Acyltransferase, encoded by Acaa1b.
- Choloyl Coenzyme A [mitochondrion] + Water [mitochondrion] + 0.154952 prot_Q6P2K2 [cytoplasm] → Cholate [mitochondrion] + Coenzyme A [mitochondrion] + Proton [mitochondrion]. Palmitoyl Coenzyme A Hydrolase, encoded by Acot2.
- Cholate [mitochondrion] + Coenzyme A [mitochondrion] + Proton [mitochondrion] + 0.154952 prot_Q6P2K2 [cytoplasm] → Choloyl Coenzyme A [mitochondrion] + Water [mitochondrion]. Palmitoyl Coenzyme A Hydrolase (reversible), encoded by Acot2.
- Choloyl Coenzyme A [mitochondrion] + Water [mitochondrion] + 0.0101073 prot_G8DXH6 [cytoplasm] → Cholate [mitochondrion] + Coenzyme A [mitochondrion] + Proton [mitochondrion]. Palmitoyl Coenzyme A Hydrolase, encoded by Acot7.
- Cholate [mitochondrion] + Coenzyme A [mitochondrion] + Proton [mitochondrion] + 374.769 prot_G8DXH6 [cytoplasm] → Choloyl Coenzyme A [mitochondrion] + Water [mitochondrion]. Palmitoyl Coenzyme A Hydrolase (reversible), encoded by Acot7.
- Water [mitochondrion] + Propanoyl Coenzyme A [mitochondrion] + 0.154952 prot_Q6P2K2 [cytoplasm] → Coenzyme A [mitochondrion] + Proton [mitochondrion] + Propionate [mitochondrion]. Palmitoyl Coenzyme A Hydrolase, encoded by Acot2.
- Water [mitochondrion] + Propanoyl Coenzyme A [mitochondrion] + 0.0101073 prot_G8DXH6 [cytoplasm] → Coenzyme A [mitochondrion] + Proton [mitochondrion] + Propionate [mitochondrion]. Palmitoyl Coenzyme A Hydrolase, encoded by Acot7.
- 3A,7A,12A-Trihydroxy-5B-24-Oxocholestanoyl Coenzyme A [mitochondrion] + Coenzyme A [mitochondrion] + 1.10972 prot_P32020 [cytoplasm] → Choloyl Coenzyme A [mitochondrion] + Propanoyl Coenzyme A [mitochondrion]. Propanoyl Coenzyme A C-Acyltransferase, encoded by Scp2.
- 3A,7A,12A-Trihydroxy-5B-24-Oxocholestanoyl Coenzyme A [mitochondrion] + Coenzyme A [mitochondrion] + 12.2455 prot_Q6PER8 [cytoplasm] → Choloyl Coenzyme A [mitochondrion] + Propanoyl Coenzyme A [mitochondrion]. Propanoyl Coenzyme A C-Acyltransferase, encoded by Myo5b.
- Cholesterol + Proton + Nicotinamide Adenine Dinucleotide Phosphate - Reduced + Oxygen + 143.47 prot_Q9WVK8 → Water + Nicotinamide Adenine Dinucleotide Phosphate + (24S)-24-Hydroxycholesterol in the cytoplasm. Cholesterol 24-Hydroxylase, encoded by Cyp46a1.
- Proton + Nicotinamide Adenine Dinucleotide Phosphate - Reduced + Oxygen + 0.467894 prot_Q544S6 + (24S)-24-Hydroxycholesterol → Water + Nicotinamide Adenine Dinucleotide Phosphate + (24S)-7Alpha,24-Dihydroxycholesterol in the cytoplasm. 24-Hydroxycholesterol 7Alpha-Hydroxylase, encoded by Cyp39a1.
- Nicotinamide Adenine Dinucleotide + 59.3856 prot_D3Z3X1 + (24S)-7Alpha,24-Dihydroxycholesterol → 7Alpha,24-Dihydroxycholest-4-En-3-One + Proton + Nicotinamide Adenine Dinucleotide - Reduced in the cytoplasm. Cholest-5-Ene-3Beta, 7Alpha-Diol 3Beta-Dehydrogenase, encoded by Hsd3b7.
- 7Alpha,24-Dihydroxycholest-4-En-3-One + Proton + Nicotinamide Adenine Dinucleotide Phosphate - Reduced + Oxygen + 4.97963 prot_O88962 → 4-Cholesten-7',12',24-Triol-3-One + Water + Nicotinamide Adenine Dinucleotide Phosphate in the cytoplasm. 7Alpha-Hydroxycholest-4-En-3-One 12Alpha-Hydroxylase, encoded by Cyp8b1.
- 4-Cholesten-7',12',24-Triol-3-One + Proton + Nicotinamide Adenine Dinucleotide Phosphate - Reduced + 5.75463 prot_Q8VCX1 → 7Alpha,24-Dihydroxy-5Beta-Cholestan-3-One + Nicotinamide Adenine Dinucleotide Phosphate in the cytoplasm. Delta4-3-Oxosteroid 5Beta-Reductase, encoded by Akr1d1.
- 7Alpha,24-Dihydroxy-5Beta-Cholestan-3-One + Proton + Nicotinamide Adenine Dinucleotide Phosphate - Reduced + 197.483 prot_A0A1Y7VNR7 → 5Beta-Cholestan-3Alpha,7Alpha,12Alpha,24(S)-Tetrol + Nicotinamide Adenine Dinucleotide Phosphate in the cytoplasm. 3Alpha-Hydroxysteroid 3-Dehydrogenase (Si-Specific), encoded by Akr1c6.
- 7Alpha,24-Dihydroxycholest-4-En-3-One + Proton + Nicotinamide Adenine Dinucleotide Phosphate - Reduced + 5.75463 prot_Q8VCX1 → 7Alpha,24Alpha-Dihydroxy-5Beta-Cholestan-3-One + Nicotinamide Adenine Dinucleotide Phosphate in the cytoplasm. Delta4-3-Oxosteroid 5Beta-Reductase, encoded by Akr1d1.
- 7Alpha,24Alpha-Dihydroxy-5Beta-Cholestan-3-One + Proton + Nicotinamide Adenine Dinucleotide Phosphate - Reduced + 197.483 prot_A0A1Y7VNR7 → 5Beta-Cholestane-3Alpha,7Alpha,24-Triol + Nicotinamide Adenine Dinucleotide Phosphate in the cytoplasm. 3Alpha-Hydroxysteroid 3-Dehydrogenase (Si-Specific), encoded by Akr1c6.
- 5Beta-Cholestan-3Alpha,7Alpha,12Alpha,24(S)-Tetrol [mitochondrion] + Proton [mitochondrion] + Nicotinamide Adenine Dinucleotide Phosphate - Reduced [mitochondrion] + 0.5 Oxygen [mitochondrion] + 2.73962 prot_Q99LX3 [cytoplasm] → 5Beta-Cholestan-3Alpha,7Alpha,12Alpha,24(S),27-Pentol [mitochondrion] + Water [mitochondrion] + Nicotinamide Adenine Dinucleotide Phosphate [mitochondrion]. Cholestanetriol 26-Monooxygenase, encoded by Cyp27a1.
- 5Beta-Cholestan-3Alpha,7Alpha,12Alpha,24(S),27-Pentol [mitochondrion] + Nicotinamide Adenine Dinucleotide Phosphate [mitochondrion] + 3.82869 prot_Q99LX3 [cytoplasm] → 3Alpha,7Alpha,12Alpha,24-Tetrahydroxy-5Beta-Cholestan-26-Al [mitochondrion] + Proton [mitochondrion] + Nicotinamide Adenine Dinucleotide Phosphate - Reduced [mitochondrion]. Cholestanetriol 26-Monooxygenase, encoded by Cyp27a1.
- 3Alpha,7Alpha,12Alpha,24-Tetrahydroxy-5Beta-Cholestan-26-Al [mitochondrion] + Nicotinamide Adenine Dinucleotide Phosphate - Reduced [mitochondrion] + Oxygen [mitochondrion] + 2.73962 prot_Q99LX3 [cytoplasm] → Water [mitochondrion] + Nicotinamide Adenine Dinucleotide Phosphate [mitochondrion] + 3Alpha,7Alpha,12Alpha-Trihydroxy-5Beta-Cholestanoate [mitochondrion]. Cholestanetriol 26-Monooxygenase, encoded by Cyp27a1.
- 2 Proton [mitochondrion] + Nicotinamide Adenine Dinucleotide Phosphate - Reduced [mitochondrion] + 2.73962 prot_Q99LX3 [cytoplasm] + 3Alpha,7Alpha,12Alpha-Trihydroxy-5Beta-Cholestanoate [mitochondrion] → 3Alpha,7Alpha,12Alpha-Trihydroxy-5Beta-Cholestan-27-Al [mitochondrion] + Water [mitochondrion] + Nicotinamide Adenine Dinucleotide Phosphate [mitochondrion]. RE2626M (reversible), encoded by Cyp27a1.
- 3Alpha,7Alpha,12Alpha-Trihydroxy-5Beta-Cholestan-27-Al [mitochondrion] + Water [mitochondrion] + 1.50233 prot_Q99LX3 [cytoplasm] → 5Beta-Cholestane-3Alpha,7Alpha,12Alpha,27,27-Pentaol [mitochondrion]. Cholestanetriol 26-Monooxygenase, encoded by Cyp27a1.
- 5Beta-Cholestane-3Alpha,7Alpha,12Alpha,27,27-Pentaol [mitochondrion] + 1.50233 prot_Q99LX3 [cytoplasm] → 3Alpha,7Alpha,12Alpha-Trihydroxy-5Beta-Cholestan-27-Al [mitochondrion] + Water [mitochondrion]. Cholestanetriol 26-Monooxygenase (reversible), encoded by Cyp27a1.
- 3Alpha,7Alpha,12Alpha-Trihydroxy-5Beta-Cholestan-27-Al [mitochondrion] + Proton [mitochondrion] + Nicotinamide Adenine Dinucleotide - Reduced [mitochondrion] + 1.50233 prot_Q99LX3 [cytoplasm] → Nicotinamide Adenine Dinucleotide [mitochondrion] + 5Beta-Cholestane-3Alpha,7Alpha,12Alpha,26-Tetrol [mitochondrion]. RE2625M (reversible), encoded by Cyp27a1.
- Nicotinamide Adenine Dinucleotide Phosphate [mitochondrion] + 3.82869 prot_Q99LX3 [cytoplasm] + 5Beta-Cholestane-3Alpha,7Alpha,12Alpha,26-Tetrol [mitochondrion] → Proton [mitochondrion] + Nicotinamide Adenine Dinucleotide Phosphate - Reduced [mitochondrion] + 3Alpha,7Alpha,12Alpha-Trihydroxy-5Beta-Cholestan-26-Al [mitochondrion]. 5-beta-cholestane-3-alpha,7-alpha,12-alpha-triol 27-hydroxylase, encoded by Cyp27a1.
- Nicotinamide Adenine Dinucleotide Phosphate - Reduced [mitochondrion] + Oxygen [mitochondrion] + 2.73962 prot_Q99LX3 [cytoplasm] + 3Alpha,7Alpha,12Alpha-Trihydroxy-5Beta-Cholestan-26-Al [mitochondrion] → Water [mitochondrion] + Nicotinamide Adenine Dinucleotide Phosphate [mitochondrion] + 3Alpha,7Alpha,12Alpha-Trihydroxy-5Beta-Cholestanoate [mitochondrion]. 5-beta-cholestane-3-alpha,7-alpha,12-alpha-triol 27-hydroxylase (EC 1.14.13.15), encoded by Cyp27a1.
- 2 Proton [mitochondrion] + Nicotinamide Adenine Dinucleotide - Reduced [mitochondrion] + 0.30661 prot_A0A0G2JF60 [cytoplasm] + 3Alpha,7Alpha,12Alpha-Trihydroxy-5Beta-Cholestanoate [mitochondrion] → 3Alpha,7Alpha,12Alpha-Trihydroxy-5Beta-Cholestan-27-Al [mitochondrion] + Water [mitochondrion] + Nicotinamide Adenine Dinucleotide [mitochondrion]. Aldehyde Dehydrogenase (NAD+), encoded by Aldh2.
- 3Alpha,7Alpha,12Alpha-Trihydroxy-5Beta-Cholestan-27-Al [mitochondrion] + Water [mitochondrion] + Nicotinamide Adenine Dinucleotide Phosphate [mitochondrion] + 3.82869 prot_Q99LX3 [cytoplasm] → 2 Proton [mitochondrion] + Nicotinamide Adenine Dinucleotide Phosphate - Reduced [mitochondrion] + 3Alpha,7Alpha,12Alpha-Trihydroxy-5Beta-Cholestanoate [mitochondrion]. RE2626M, encoded by Cyp27a1.
- 2 Proton [mitochondrion] + Nicotinamide Adenine Dinucleotide - Reduced [mitochondrion] + 0.236844 prot_Q9CZS1 [cytoplasm] + 3Alpha,7Alpha,12Alpha-Trihydroxy-5Beta-Cholestanoate [mitochondrion] → 3Alpha,7Alpha,12Alpha-Trihydroxy-5Beta-Cholestan-27-Al [mitochondrion] + Water [mitochondrion] + Nicotinamide Adenine Dinucleotide [mitochondrion]. Aldehyde Dehydrogenase (NAD+), encoded by Aldh1b1.
- 2 Proton [mitochondrion] + Nicotinamide Adenine Dinucleotide - Reduced [mitochondrion] + 0.0135648 prot_E9Q1G1 [cytoplasm] + 3Alpha,7Alpha,12Alpha-Trihydroxy-5Beta-Cholestanoate [mitochondrion] → 3Alpha,7Alpha,12Alpha-Trihydroxy-5Beta-Cholestan-27-Al [mitochondrion] + Water [mitochondrion] + Nicotinamide Adenine Dinucleotide [mitochondrion]. Aldehyde Dehydrogenase (NAD+), encoded by Aldh7a1.
- Nicotinamide Adenine Dinucleotide [mitochondrion] + 3.38176 prot_Q99LX3 [cytoplasm] + 5Beta-Cholestane-3Alpha,7Alpha,12Alpha,26-Tetrol [mitochondrion] → 3Alpha,7Alpha,12Alpha-Trihydroxy-5Beta-Cholestan-27-Al [mitochondrion] + Proton [mitochondrion] + Nicotinamide Adenine Dinucleotide - Reduced [mitochondrion]. RE2625M, encoded by Cyp27a1.
- Proton [mitochondrion] + Nicotinamide Adenine Dinucleotide Phosphate - Reduced [mitochondrion] + Oxygen [mitochondrion] + 2.73962 prot_Q99LX3 [cytoplasm] + 5Beta-Cholestane-3Alpha,7Alpha,12Alpha,26-Tetrol [mitochondrion] → 5Beta-Cholestane-3Alpha,7Alpha,12Alpha,27,27-Pentaol [mitochondrion] + Water [mitochondrion] + Nicotinamide Adenine Dinucleotide Phosphate [mitochondrion]. RE3251, encoded by Cyp27a1.
- 5Beta-Cholestane-3Alpha,7Alpha,24-Triol [mitochondrion] + Proton [mitochondrion] + Nicotinamide Adenine Dinucleotide Phosphate - Reduced [mitochondrion] + Oxygen [mitochondrion] + 2.73962 prot_Q99LX3 [cytoplasm] → 5Beta-Cholestane-3Alpha,7Alpha,24,26-Tetrol [mitochondrion] + Water [mitochondrion] + Nicotinamide Adenine Dinucleotide Phosphate [mitochondrion]. Cholestanetriol 26-Monooxygenase, encoded by Cyp27a1.
- 5Beta-Cholestane-3Alpha,7Alpha,24,26-Tetrol [mitochondrion] + Proton [mitochondrion] + Nicotinamide Adenine Dinucleotide Phosphate - Reduced [mitochondrion] + Oxygen [mitochondrion] + 2.73962 prot_Q99LX3 [cytoplasm] → 3Alpha,7Alpha,24-Trihydroxy-5Beta-Cholestan-26-Al [mitochondrion] + 2 Water [mitochondrion] + Nicotinamide Adenine Dinucleotide Phosphate [mitochondrion]. Cholestanetriol 26-Monooxygenase, encoded by Cyp27a1.
- 3Alpha,7Alpha,24-Trihydroxy-5Beta-Cholestan-26-Al [mitochondrion] + Nicotinamide Adenine Dinucleotide Phosphate - Reduced [mitochondrion] + Oxygen [mitochondrion] + 2.73962 prot_Q99LX3 [cytoplasm] → 3,7,24THCA [mitochondrion] + Water [mitochondrion] + Nicotinamide Adenine Dinucleotide Phosphate [mitochondrion]. Cholestanetriol 26-Monooxygenase, encoded by Cyp27a1.
- TetraHCA + Adenosine Triphosphate + Coenzyme A + Oxygen + 91.7931 prot_Q4LDG0 → 25(R)Tetrahca Coenzyme A + Adenosine Monophosphate + Water + Diphosphate in the cytoplasm. Cholate Coenzyme A Ligase, encoded by Slc27a5.
- TetraHCA + Adenosine Triphosphate + Coenzyme A + Oxygen + 5.5421 prot_O35488 → 25(R)Tetrahca Coenzyme A + Adenosine Monophosphate + Water + Diphosphate in the cytoplasm. Cholate Coenzyme A Ligase, encoded by Slc27a2.
- 3,7,24THCA + Adenosine Triphosphate + Coenzyme A + Proton + Hydroxide Ion + 14.914 prot_Q4LDG0 → 3,7,24Thca Coenzyme A + Adenosine Monophosphate + Water + Diphosphate in the cytoplasm. Cholate Coenzyme A Ligase, encoded by Slc27a5.
- 3,7,24THCA + Adenosine Triphosphate + Coenzyme A + Proton + Hydroxide Ion + 5.5421 prot_O35488 → 3,7,24Thca Coenzyme A + Adenosine Monophosphate + Water + Diphosphate in the cytoplasm. Cholate Coenzyme A Ligase, encoded by Slc27a2.
- 25(R)Tetrahca Coenzyme A [peroxisome] + 0.190221 prot_O09174 [cytoplasm] → (24R,25R)-3Alpha,7Alpha,12Alpha,24-Tetrahydroxy-5Beta-Cholestan-26-Oyl Coenzyme A [peroxisome]. Alpha-Methylacyl Coenzyme A Racemase, encoded by Amacr.
- (24R,25R)-3Alpha,7Alpha,12Alpha,24-Tetrahydroxy-5Beta-Cholestan-26-Oyl Coenzyme A [peroxisome] + Nicotinamide Adenine Dinucleotide [peroxisome] + 0.112645 prot_P51660 [cytoplasm] → 3A,7A,12A-Trihydroxy-5B-24-Oxocholestanoyl Coenzyme A [peroxisome] + Proton [peroxisome] + Nicotinamide Adenine Dinucleotide - Reduced [peroxisome]. Hydroxysteroid (17-beta) dehydrogenase 4 Bile acid biosynthesis EC:1.1.1.35, encoded by Hsd17b4.
- 3A,7A,12A-Trihydroxy-5B-24-Oxocholestanoyl Coenzyme A [peroxisome] + Coenzyme A [peroxisome] + 1.10972 prot_P32020 [cytoplasm] → Choloyl Coenzyme A [peroxisome] + Propanoyl Coenzyme A [peroxisome]. Peroxisomal thiolase 2 (EC 2.3.1.176), encoded by Scp2.
- Choloyl Coenzyme A [peroxisome] + Glycine [peroxisome] + 0.145091 prot_Q91X34 [cytoplasm] → Coenzyme A [peroxisome] + Glycocholate [peroxisome]. Bile acid Coenzyme A: amino acid N-acyltransferase (EC 2.3.1.65), encoded by Baat.
- Choloyl Coenzyme A [peroxisome] + 0.145091 prot_Q91X34 [cytoplasm] + Taurine [peroxisome] → Coenzyme A [peroxisome] + Taurocholic acid [peroxisome]. Bile acid Coenzyme A: amino acid N-acyltransferase (EC 2.3.1.65), encoded by Baat.
- Choloyl Coenzyme A [peroxisome] + Water [peroxisome] + 0.0369985 prot_G3UXJ8 [cytoplasm] → Cholate [peroxisome] + Coenzyme A [peroxisome] + Proton [peroxisome]. Palmitoyl Coenzyme A Hydrolase, encoded by Acot8.
- Cholate [peroxisome] + Coenzyme A [peroxisome] + Proton [peroxisome] + 339.433 prot_G3UXJ8 [cytoplasm] → Choloyl Coenzyme A [peroxisome] + Water [peroxisome]. Palmitoyl Coenzyme A Hydrolase (reversible), encoded by Acot8.
- Choloyl Coenzyme A [peroxisome] + Water [peroxisome] + 0.0567167 prot_A0A1Y7VK62 [cytoplasm] → Cholate [peroxisome] + Coenzyme A [peroxisome] + Proton [peroxisome]. Palmitoyl Coenzyme A Hydrolase, encoded by Acot4.
- Cholate [peroxisome] + Coenzyme A [peroxisome] + Proton [peroxisome] + 4.54664 prot_A0A1Y7VK62 [cytoplasm] → Choloyl Coenzyme A [peroxisome] + Water [peroxisome]. Palmitoyl Coenzyme A Hydrolase (reversible), encoded by Acot4.
- Choloyl Coenzyme A [peroxisome] + Water [peroxisome] + 0.145091 prot_Q91X34 [cytoplasm] → Cholate [peroxisome] + Coenzyme A [peroxisome] + Proton [peroxisome]. Palmitoyl Coenzyme A Hydrolase, encoded by Baat.
- Cholate [peroxisome] + Coenzyme A [peroxisome] + Proton [peroxisome] + 0.145091 prot_Q91X34 [cytoplasm] → Choloyl Coenzyme A [peroxisome] + Water [peroxisome]. Palmitoyl Coenzyme A Hydrolase (reversible), encoded by Baat.
- Chenodeoxycholoyl Coenzyme A [peroxisome] + 4 Hydrogen atom [peroxisome] + Propanoyl Coenzyme A [peroxisome] + 0.311026 prot_A0A0G2JER1 [cytoplasm] + 2.90399 prot_Q3UKH3 [cytoplasm] → Coenzyme A [peroxisome] + 3Alpha,7Alpha-Dihydroxy-5Beta-Cholestanoyl Coenzyme A [peroxisome] + Water [peroxisome]. Propanoyl Coenzyme A:Acetyl Coenzyme A C-Acyltransferase Bile Acid Biosynthesis, encoded by Acaa2 and Hadhb.
- 3Alpha,7Alpha-Dihydroxy-5Beta-Cholestanoyl Coenzyme A [peroxisome] + 0.5 Oxygen [peroxisome] + 0.190221 prot_O09174 [cytoplasm] → 3Alpha,7Alpha-Dihydroxy-5Beta-Cholest-24-Enoyl Coenzyme A [peroxisome] + Water [peroxisome]. Alpha-methylacyl-CoA racemase (reductase), encoded by Amacr.
- 3Alpha,7Alpha-Dihydroxy-5Beta-Cholest-24-Enoyl Coenzyme A [peroxisome] + Flavin Adenine Dinucleotide Reduced [peroxisome] + 0.5 Oxygen [peroxisome] + 154.412 prot_E9Q5T5 [cytoplasm] → Flavin Adenine Dinucleotide Oxidized [peroxisome] + 3Alpha,7Alpha,24-Trihydroxy-5Beta-Cholestanoyl Coenzyme A [peroxisome]. Acyl-Coenzyme A oxidase 2, branched chain, encoded by Acox2.
- 2 Proton [peroxisome] + 2 Nicotinamide Adenine Dinucleotide Phosphate - Reduced [peroxisome] + Oxygen [peroxisome] + 0.112645 prot_P51660 [cytoplasm] + 3Alpha,7Alpha,24-Trihydroxy-5Beta-Cholestanoyl Coenzyme A [peroxisome] → 3Alpha,7Alpha-Dihydroxy-5Beta-Cholest-24-Enoyl Coenzyme A [peroxisome] + 3 Water [peroxisome] + 2 Nicotinamide Adenine Dinucleotide Phosphate [peroxisome]. Hydroxysteroid (17-Beta) Dehydrogenase 4, encoded by Hsd17b4.
- 3Alpha,7Alpha-Dihydroxy-5Beta-Cholest-24-Enoyl Coenzyme A [peroxisome] + Water [peroxisome] + 0.112645 prot_P51660 [cytoplasm] → 3Alpha,7Alpha,24-Trihydroxy-5Beta-Cholestanoyl Coenzyme A [peroxisome]. 3Alpha, 7Alpha, 12Alpha-Trihydroxy-5Beta-Cholest-24-Enoyl Coenzyme A Hydratase, encoded by Hsd17b4.
- 3 Carbon Dioxide [peroxisome] + 8 Coenzyme A [peroxisome] + 7 3Alpha,7Alpha-Dihydroxy-5Beta-Cholest-24-Enoyl Coenzyme A [peroxisome] + 2 Water [peroxisome] + 1.10972 prot_P32020 [cytoplasm] → 7 Chenodeoxyglycocholoyl Coenzyme A [peroxisome] + 8 Propanoyl Coenzyme A [peroxisome]. Peroxisomal Thiolase 2, encoded by Scp2.
- Chenodeoxyglycocholoyl Coenzyme A [peroxisome] + Glycine [peroxisome] + 0.145091 prot_Q91X34 [cytoplasm] → Coenzyme A [peroxisome] + Glycochenodeoxycholate [peroxisome]. Bile acid Coenzyme A: amino acid N-acyltransferase (EC 2.3.1.65), encoded by Baat.
- Chenodeoxycholoyl Coenzyme A [peroxisome] + 4 Hydrogen atom [peroxisome] + Propanoyl Coenzyme A [peroxisome] + 0.00138272 prot_A0A0G2JER1 [cytoplasm] + 0.0135787 prot_Q8VCH0 [cytoplasm] → Coenzyme A [peroxisome] + 3Alpha,7Alpha-Dihydroxy-5Beta-Cholestanoyl Coenzyme A [peroxisome] + Water [peroxisome]. Propanoyl Coenzyme A:Acetyl Coenzyme A C-Acyltransferase Bile Acid Biosynthesis, encoded by Hadhb and Acaa1b.
- Coenzyme A [peroxisome] + 3Alpha,7Alpha-Dihydroxy-5Beta-Cholestanoyl Coenzyme A [peroxisome] + Oxygen [peroxisome] + 1.10972 prot_P32020 [cytoplasm] → Chenodeoxycholoyl Coenzyme A [peroxisome] + Water [peroxisome] + Propanoyl Coenzyme A [peroxisome]. Peroxisomal thiolase 2, encoded by Scp2.
- Chenodeoxycholoyl Coenzyme A [peroxisome] + Glycine [peroxisome] + 0.145091 prot_Q91X34 [cytoplasm] → Coenzyme A [peroxisome] + Glycochenodeoxycholate [peroxisome]. Bile acid Coenzyme A: amino acid N-acyltransferase, encoded by Baat.
- Chenodeoxycholoyl Coenzyme A [peroxisome] + 0.145091 prot_Q91X34 [cytoplasm] + Taurine [peroxisome] → Coenzyme A [peroxisome] + Taurochenodeoxycholate [peroxisome]. Bile acid Coenzyme A: amino acid N-acyltransferase (EC 2.3.1.65), encoded by Baat.
- Coenzyme A [peroxisome] + 0.145091 prot_Q91X34 [cytoplasm] + Taurochenodeoxycholate [peroxisome] → Chenodeoxycholoyl Coenzyme A [peroxisome] + Taurine [peroxisome]. Bile acid Coenzyme A: amino acid N-acyltransferase (reversible) (EC 2.3.1.65), encoded by Baat.
- Lithocholate [peroxisome] + Adenosine Triphosphate [peroxisome] + 0.145091 prot_Q91X34 [cytoplasm] + Taurine [peroxisome] → Taurolithocholate [peroxisome] + Adenosine Monophosphate [peroxisome] + Proton [peroxisome] + Diphosphate [peroxisome]. Bile Acid-CoA:Amino Acid N-Acyltransferase, encoded by Baat.
- 3,7,24Thca Coenzyme A [peroxisome] + 0.190221 prot_O09174 [cytoplasm] → 3Alpha,7Alpha,24-Trihydroxy-5Beta-Cholestanoyl Coenzyme A [peroxisome]. Alpha-Methylacyl Coenzyme A Racemase, encoded by Amacr.
- Cholesterol [mitochondrion] + Proton [mitochondrion] + Nicotinamide Adenine Dinucleotide Phosphate - Reduced [mitochondrion] + Oxygen [mitochondrion] + 2.73962 prot_Q99LX3 [cytoplasm] → 27-Hydroxycholesterol [mitochondrion] + Water [mitochondrion] + Nicotinamide Adenine Dinucleotide Phosphate [mitochondrion]. Cholestanetriol 26-Monooxygenase, encoded by Cyp27a1.
- 27-Hydroxycholesterol + Proton + Nicotinamide Adenine Dinucleotide Phosphate - Reduced + Oxygen + 408.805 prot_Q3TA21 → Water + Nicotinamide Adenine Dinucleotide Phosphate + 7Alpha,27-Dihydroxycholesterol in the cytoplasm. 25/26-Hydroxycholesterol 7Alpha-Hydroxylase, encoded by Cyp7b1.
- Nicotinamide Adenine Dinucleotide + 59.3856 prot_D3Z3X1 + 7Alpha,27-Dihydroxycholesterol → 7Alpha,26-Dihydroxycholest-4-En-3-One + Proton + Nicotinamide Adenine Dinucleotide - Reduced in the cytoplasm. Cholest-5-Ene-3Beta, 7Alpha-Diol 3Beta-Dehydrogenase, encoded by Hsd3b7.
- 7Alpha,26-Dihydroxycholest-4-En-3-One + Proton + Nicotinamide Adenine Dinucleotide Phosphate - Reduced + Oxygen + 4.97963 prot_O88962 → 7Alpha,12Alpha,26-Trihydroxycholest-4-En-3-One + Water + Nicotinamide Adenine Dinucleotide Phosphate in the cytoplasm. 7Alpha-Hydroxycholest-4-En-3-One 12Alpha-Hydroxylase, encoded by Cyp8b1.
- 7Alpha,12Alpha,26-Trihydroxycholest-4-En-3-One + Proton + Nicotinamide Adenine Dinucleotide Phosphate - Reduced + 5.75463 prot_Q8VCX1 → 5Beta-Cholestan-7Alpha,12Alpha,27-Triol-3-One + Nicotinamide Adenine Dinucleotide Phosphate in the cytoplasm. Delta4-3-Oxosteroid 5Beta-Reductase, encoded by Akr1d1.
- 5Beta-Cholestan-7Alpha,12Alpha,27-Triol-3-One + Proton + Nicotinamide Adenine Dinucleotide Phosphate - Reduced + 197.483 prot_A0A1Y7VNR7 → Nicotinamide Adenine Dinucleotide Phosphate + 5Beta-Cholestane-3Alpha,7Alpha,12Alpha,26-Tetrol in the cytoplasm. 3Alpha-Hydroxysteroid 3-Dehydrogenase (Si-Specific), encoded by Akr1c6.
- 7Alpha,26-Dihydroxycholest-4-En-3-One + Proton + Nicotinamide Adenine Dinucleotide Phosphate - Reduced + 5.75463 prot_Q8VCX1 → 7Alpha,26-Dihydroxy-5Beta-Cholestan-3-One + Nicotinamide Adenine Dinucleotide Phosphate in the cytoplasm. Delta4-3-Oxosteroid 5Beta-Reductase, encoded by Akr1d1.
- 7Alpha,26-Dihydroxy-5Beta-Cholestan-3-One + Proton + Nicotinamide Adenine Dinucleotide Phosphate - Reduced + 197.483 prot_A0A1Y7VNR7 → Nicotinamide Adenine Dinucleotide Phosphate + 5Beta-Cholestane-3Alpha,7Alpha,26-Triol in the cytoplasm. 3Alpha-Hydroxysteroid 3-Dehydrogenase (Si-Specific), encoded by Akr1c6.
- Cholesterol [endoplasmic_reticulum] + Proton [endoplasmic_reticulum] + Nicotinamide Adenine Dinucleotide Phosphate - Reduced [endoplasmic_reticulum] + Oxygen [endoplasmic_reticulum] + 23.9878 prot_Q9Z0F5 [cytoplasm] → 20-Hydroxycholesterol [endoplasmic_reticulum] + Water [endoplasmic_reticulum] + Nicotinamide Adenine Dinucleotide Phosphate [endoplasmic_reticulum]. Cholesterol 25-Hydroxylase, encoded by Ch25h.
- 20-Hydroxycholesterol [endoplasmic_reticulum] + Nicotinamide Adenine Dinucleotide [endoplasmic_reticulum] + 0.00238451 prot_O35469 [cytoplasm] → Proton [endoplasmic_reticulum] + Nicotinamide Adenine Dinucleotide - Reduced [endoplasmic_reticulum] + 7Alpha-Hydroxycholest-4-En-3-One [endoplasmic_reticulum]. 3Beta-Hydroxy-Delta5-Steroid Dehydrogenase, encoded by Hsd3b6.